Exchange and demand reactions in Corynebacterium sp. HMSC05H05
Subsystem of 1581119.0 (lanl/friendlyNets), a genome-scale metabolic model of Corynebacterium sp. HMSC05H05. It holds 100 reactions.

Boundary reactions, extracellular space, both ways: H+; Fumarate; Succinate; L-methionine R-oxide; Pb; ARSENOBETAINE; L-alanylglycine; ala-L-Thr-L; ala-L-glu-L; Salicin; L-Proline; Na+; Cd2+; Cbl; GLUM; D-Fructose; Glycerol-3-phosphate; L-Glutamate; Cu2+; D-Mannitol; Cys-Gly; (R)-3-Hydroxybutanoate; L-Arginine; Ornithine; Ni2+; Maltose; Gly-Met; Phosphate; L-Methionine; Citrate; Zn2+; ala-L-asp-L; Sucrose; Dulcose; Gly-Phe; Spermidine; L-Serine; D-Methionine; L-Aspartate; N-Acetyl-D-glucosamine; Gly-Cys; Ursin; Putrescine; Gly-Gln; L-Asparagine; Allantoin; Amylotriose; Sorbitol; Vitamin B12r; Cytosine; D-Mannose; Thiamin; Fe2+; L-Lactate; K+; L-Tryptophan; Gly-Tyr; Sulfate; BET; Co2+; L-Methionine S-oxide; Hg2+; Ala-Leu; gly-asp-L; D-Glucose; TRHL; gly-pro-L; Mg; Maltohexaose; Gly-Leu; L-Tyrosine; BIOT; Mn2+; Vitamin B12; Choline; gly-glu-L; Ala-Gln; Uracil; L-Glutamine; met-L-ala-L; gly-asn-L; Thymine; Ala-His; L-Phenylalanine; L-Malate; Calomide; Oxalate; Formate; H2O; fe3; O2; CO2.
Boundary reactions, cytosol, leaves the system: S-Adenosyl-4-methylthio-2-oxobutanoate; Biomass; glycogen(n-1).
Boundary reactions, extracellular space, enters the system: GSH; Ca2+; Cl-; PAN; 1,2-Diacyl-sn-glycerol dioctadecanoyl.